729.0 (lanl/friendlyNets): Thiamine metabolism
Organism: Parahaemophilus parainfluenzae
8 reactions and 6 genes.
The model file names no subsystems; reactions are grouped by the subsystem or pathway that their identifiers have in BiGG, VMH, KEGG or MetaCyc, so a group may be only a fragment of its pathway.

1. Thiamin hydrolase, EC 3.5.99.2
   Thiamin + H2O -> 4-Methyl-5--2-hydroxyethyl-thiazole + H+ + Toxopyrimidine  (cytosol)
   Genes: WP_128787979.1

2. ATP:4-amino-5-hydroxymethyl-2-methylpyrimidine 5-phosphotransferase, EC 2.7.1.49
   Toxopyrimidine + ATP -> 4-Amino-5-phosphomethyl-2-methylpyrimidine + ADP + H+  (cytosol)
   Genes: WP_128786779.1 or WP_128786779.1

3. ATP:4-amino-2-methyl-5-phosphomethylpyrimidine phosphotransferase, EC 2.7.4.7
   ATP + H+ + 4-Amino-5-phosphomethyl-2-methylpyrimidine -> ADP + 4-Amino-2-methyl-5-diphosphomethylpyrimidine  (cytosol)
   Genes: WP_128786779.1

4. 2-methyl-4-amino-5-hydroxymethylpyrimidine-diphosphate:4-methyl-5-(2-phosphoethyl)-thiazole 2-methyl-4-aminopyridine-5-methenyltransferase, EC 2.5.1.3
   4-Methyl-5--2-phosphoethyl-thiazole + 4-Amino-2-methyl-5-diphosphomethylpyrimidine -> Thiamine phosphate + PPi  (cytosol)
   Genes: WP_128786780.1

5. ATP:thiamin-phosphate phosphotransferase, EC 2.7.4.16
   ATP + H+ + Thiamine phosphate -> ADP + TPP  (cytosol)
   Genes: WP_128787267.1

6. thiamine-phosphate diphosphorylase, EC 2.5.1.3
   2-(2-Carboxy-4-methylthiazol-5-yl)ethyl phosphate + 2 H+ + 4-Amino-2-methyl-5-diphosphomethylpyrimidine -> CO2 + PPi + Thiamine phosphate  (cytosol)
   Genes: WP_128786780.1

7. ATP:4-methyl-5-(2-hydroxyethyl)-thiazole 2-phosphotransferase, EC 2.7.1.50
   ATP + 4-Methyl-5--2-hydroxyethyl-thiazole -> ADP + H+ + 4-Methyl-5--2-phosphoethyl-thiazole  (cytosol)
   Genes: WP_128786778.1

8. 1-Deoxy-D-xylulose-5-phosphate pyruvate-lyase (carboxylating), EC 2.2.1.7
   Pyruvate + H+ + Glyceraldehyde3-phosphate -> CO2 + 1-deoxy-D-xylulose5-phosphate  (cytosol)
   Genes: WP_126471309.1

Genes: WP_128786780.1, WP_128786779.1, WP_128787979.1, WP_126471309.1, WP_128786778.1, WP_128787267.1